# Metabolic pathways - Klebsiella sp. X13 (part 11 of 11)
KEGG pathway rao01100
Organism: Klebsiella sp. X13 (Prokaryotes > Bacteria > Enterobacteria > Klebsiella)
Derived from the reference map by orthology, which does not show that the pathway is active here.

Further reactions:
2-Carboxy-2,5-dihydro-5-oxofuran-2-acetate <=> 3-Carboxy-cis,cis-muconate (R03307, EC 5.5.1.2). Catalysed by 3-carboxy-cis,cis-muconate cycloisomerase: DSD31_11825.
3-Carboxy-cis,cis-muconate <=> 3,4-Dihydroxybenzoate. 3,4-Dihydroxybenzoate + Oxygen <=> 3-Carboxy-cis,cis-muconate (R01631, EC 1.13.11.3). Catalysed by protocatechuate 3,4-dioxygenase, alpha subunit: pcaG (DSD31_13905); protocatechuate 3,4-dioxygenase, beta subunit: pcaH (DSD31_13900).
(R)-3-(4-Hydroxyphenyl)lactate <=> 3-(4-Hydroxyphenyl)pyruvate. (R)-3-(4-Hydroxyphenyl)lactate + NAD+ <=> 3-(4-Hydroxyphenyl)pyruvate + NADH + H+ (R03337, EC 1.1.1.237). Catalysed by hydroxycarboxylate dehydrogenase B: DSD31_10850.
(R)-3-(4-Hydroxyphenyl)lactate <=> 3-(4-Hydroxyphenyl)pyruvate. (R)-3-(4-Hydroxyphenyl)lactate + NADP+ <=> 3-(4-Hydroxyphenyl)pyruvate + NADPH + H+ (R03339, EC 1.1.1.237). Catalysed by hydroxycarboxylate dehydrogenase B: DSD31_10850.
3-(2,3-Dihydroxyphenyl)propanoate <=> 2-Hydroxy-6-oxonona-2,4-diene-1,9-dioate. 3-(2,3-Dihydroxyphenyl)propanoate + Oxygen <=> 2-Hydroxy-6-oxonona-2,4-diene-1,9-dioate (R04376, EC 1.13.11.16). Catalysed by 2,3-dihydroxyphenylpropionate 1,2-dioxygenase: DSD31_10710.
2-Carboxy-2,5-dihydro-5-oxofuran-2-acetate <=> 2-Oxo-2,3-dihydrofuran-5-acetate. 2-Carboxy-2,5-dihydro-5-oxofuran-2-acetate <=> 2-Oxo-2,3-dihydrofuran-5-acetate + CO2 (R03470, EC 4.1.1.44). Catalysed by 4-carboxymuconolactone decarboxylase: pcaC (DSD31_11835), DSD31_13460, DSD31_15450, DSD31_25180.
2',3'-Cyclic AMP <=> 3'-AMP. 2',3'-Cyclic AMP + H2O <=> 3'-AMP (R03537, EC 3.1.4.16). Catalysed by 2',3'-cyclic-nucleotide 2'-phosphodiesterase / 3'-nucleotidase: DSD31_23340.
3'-AMP <=> Adenosine. 3'-AMP + H2O <=> Adenosine + Orthophosphate (R01562, EC 3.1.3.6). Catalysed by 2',3'-cyclic-nucleotide 2'-phosphodiesterase / 3'-nucleotidase: DSD31_23340; 5'/3'-nucleotidase: DSD31_05270, surE.
2',3'-Cyclic UMP <=> 3'-UMP. 2',3'-Cyclic UMP + H2O <=> 3'-UMP (R03538, EC 3.1.4.16). Catalysed by 2',3'-cyclic-nucleotide 2'-phosphodiesterase / 3'-nucleotidase: DSD31_23340.
3'-UMP <=> Uridine. 3'-UMP + H2O <=> Uridine + Orthophosphate (R01877, EC 3.1.3.6). Catalysed by 2',3'-cyclic-nucleotide 2'-phosphodiesterase / 3'-nucleotidase: DSD31_23340; 5'/3'-nucleotidase: DSD31_05270, surE.
Carbamate <=> Carbamoyl phosphate. ATP + Carbamate <=> ADP + Carbamoyl phosphate (R01395, EC 2.7.2.2, 6.3.5.5). Catalysed by carbamate kinase: arcC, DSD31_19195, DSD31_23010; carbamoyl-phosphate synthase large subunit: DSD31_21705; carbamoyl-phosphate synthase small subunit: DSD31_21710.
D-Allose <=> D-Allose 6-phosphate. ATP + D-Allose <=> ADP + D-Allose 6-phosphate (R03576, EC 2.7.1.55). Catalysed by allose kinase: DSD31_23930.
D-Allose 6-phosphate <=> D-Allulose 6-phosphate (R09030, EC 5.3.1.6). Catalysed by ribose 5-phosphate isomerase B: rpiB.
D-Allulose 6-phosphate <=> D-Fructose 6-phosphate (R09031, EC 5.1.3.-). Catalysed by D-allulose-6-phosphate 3-epimerase: rpe (DSD31_23925).
L-Selenocysteine <=> L-Alanine + Hydrogen selenide. L-Selenocysteine + Reduced acceptor <=> Hydrogen selenide + L-Alanine + Acceptor (R03599, EC 4.4.1.16). Catalysed by cysteine desulfurase / selenocysteine lyase: DSD31_10630.
Hydrogen selenide <=> Selenophosphoric acid. ATP + Hydrogen selenide + H2O <=> AMP + Selenophosphoric acid + Orthophosphate (R03595, EC 2.7.9.3). Catalysed by selenide, water dikinase: DSD31_15210.
Selenophosphoric acid <=> L-Selenocysteinyl-tRNA(Sec). L-Seryl-tRNA(Sec) + Selenophosphoric acid <=> L-Selenocysteinyl-tRNA(Sec) + Orthophosphate (R08219, EC 2.9.1.1). Catalysed by L-seryl-tRNA(Ser) seleniumtransferase: DSD31_00865, DSD31_23190.
Glutaminyl-tRNA <=> L-Glutamine. ATP + L-Glutamine + tRNA(Gln) <=> AMP + Diphosphate + Glutaminyl-tRNA (R03652, EC 6.1.1.18). Catalysed by glutaminyl-tRNA synthetase: glnS (DSD31_18090).
Aminoacetone <=> Methylglyoxal. Aminoacetone + H2O + Oxygen <=> Methylglyoxal + Ammonia + Hydrogen peroxide (R02529, EC 1.4.3.21). Catalysed by primary-amine oxidase: DSD31_14180.
Phylloquinone <=> Phylloquinol. Phylloquinone + NADH + H+ <=> Phylloquinol + NAD+ (R03816, EC 1.6.5.2). Catalysed by NAD(P)H dehydrogenase (quinone): DSD31_22455; NAD(P)H dehydrogenase (quinone): DSD31_16135; NAD(P)H dehydrogenase (quinone): DSD31_23350.
2',3'-Cyclic CMP <=> 3'-CMP. 2',3'-Cyclic CMP + H2O <=> 3'-CMP (R03929, EC 3.1.4.16). Catalysed by 2',3'-cyclic-nucleotide 2'-phosphodiesterase / 3'-nucleotidase: DSD31_23340.
3'-CMP <=> Cytidine. 3'-CMP + H2O <=> Cytidine + Orthophosphate (R02370, EC 3.1.3.6). Catalysed by 2',3'-cyclic-nucleotide 2'-phosphodiesterase / 3'-nucleotidase: DSD31_23340; 5'/3'-nucleotidase: DSD31_05270, surE.
3-Hydroxyisovaleryl-CoA <=> 3-Methylcrotonyl-CoA. 3-Hydroxyisovaleryl-CoA <=> 3-Methylcrotonyl-CoA + H2O (R04137, EC 4.2.1.17). Catalysed by enoyl-CoA hydratase: DSD31_14145; 3-hydroxyacyl-CoA dehydrogenase / enoyl-CoA hydratase / 3-hydroxybutyryl-CoA epimerase: fadJ; 3-hydroxyacyl-CoA dehydrogenase / enoyl-CoA hydratase / 3-hydroxybutyryl-CoA epimerase / enoyl-CoA isomerase: fadB.
2-Aminoethylphosphonate <=> Phosphonoacetaldehyde. 2-Aminoethylphosphonate + Pyruvate <=> Phosphonoacetaldehyde + L-Alanine (R04152, EC 2.6.1.37). Catalysed by 2-aminoethylphosphonate-pyruvate transaminase: phnW (DSD31_00255).
Globoside <=> alpha-D-Galactosyl-(1->4)-beta-D-galactosyl-(1->4)-beta-D-glucosyl-(1<->1)-ceramide. alpha-D-Galactosyl-(1->4)-beta-D-galactosyl-(1->4)-beta-D-glucosyl-(1<->1)-ceramide + N-Acetyl-D-galactosamine <=> Globoside + H2O (R04184, EC 3.2.1.52). Catalysed by hexosaminidase: DSD31_23115.
alpha-D-Galactosyl-(1->4)-beta-D-galactosyl-(1->4)-beta-D-glucosyl-(1<->1)-ceramide <=> Lactosylceramide. alpha-D-Galactosyl-(1->4)-beta-D-galactosyl-(1->4)-beta-D-glucosyl-(1<->1)-ceramide + H2O <=> D-Galactose + Lactosylceramide (R03618, EC 3.2.1.22). Catalysed by alpha-galactosidase: DSD31_23815; alpha-galactosidase: DSD31_25345.
(2S,3S)-3-Hydroxy-2-methylbutanoyl-CoA <=> 2-Methylacetoacetyl-CoA. (2S,3S)-3-Hydroxy-2-methylbutanoyl-CoA + NAD+ <=> 2-Methylacetoacetyl-CoA + NADH + H+ (R04203, EC 1.1.1.35). Catalysed by 3-hydroxyacyl-CoA dehydrogenase / enoyl-CoA hydratase / 3-hydroxybutyryl-CoA epimerase: fadJ; 3-hydroxyacyl-CoA dehydrogenase / enoyl-CoA hydratase / 3-hydroxybutyryl-CoA epimerase / enoyl-CoA isomerase: fadB.
(2S,3S)-3-Hydroxy-2-methylbutanoyl-CoA <=> 2-Methylbut-2-enoyl-CoA. (2S,3S)-3-Hydroxy-2-methylbutanoyl-CoA <=> 2-Methylbut-2-enoyl-CoA + H2O (R04204, EC 4.2.1.17). Catalysed by enoyl-CoA hydratase: DSD31_14145; 3-hydroxyacyl-CoA dehydrogenase / enoyl-CoA hydratase / 3-hydroxybutyryl-CoA epimerase: fadJ; 3-hydroxyacyl-CoA dehydrogenase / enoyl-CoA hydratase / 3-hydroxybutyryl-CoA epimerase / enoyl-CoA isomerase: fadB.
(1E)-4-Oxobut-1-ene-1,2,4-tricarboxylate <=> (1E,3E)-4-Hydroxybuta-1,3-diene-1,2,4-tricarboxylate (R07839, EC 5.3.2.8). Catalysed by 4-oxalomesaconate tautomerase: DSD31_00335.
4-Carboxy-4-hydroxy-2-oxoadipate <=> (1E)-4-Oxobut-1-ene-1,2,4-tricarboxylate. 4-Carboxy-4-hydroxy-2-oxoadipate <=> (1E)-4-Oxobut-1-ene-1,2,4-tricarboxylate + H2O (R04478, EC 4.2.1.83). Catalysed by 4-oxalomesaconate hydratase: DSD31_00325.
N-Acetyl-D-galactosaminyl-(N-acetylneuraminyl)-D-galactosyl-D-glucosylceramide <=> GM3. N-Acetyl-D-galactosaminyl-(N-acetylneuraminyl)-D-galactosyl-D-glucosylceramide + H2O <=> GM3 + N-Acetyl-D-galactosamine (R04586, EC 3.2.1.52). Catalysed by hexosaminidase: DSD31_23115.
3-(3-Hydroxyphenyl)propanoic acid <=> 3-(2,3-Dihydroxyphenyl)propanoate. 3-(3-Hydroxyphenyl)propanoic acid + Oxygen + NADH + H+ <=> 3-(2,3-Dihydroxyphenyl)propanoate + H2O + NAD+ (R06786, EC 1.14.13.127). Catalysed by 3-(3-hydroxy-phenyl)propionate hydroxylase: DSD31_10705.
Phenylpropanoate <=> cis-3-(Carboxy-ethyl)-3,5-cyclo-hexadiene-1,2-diol. Phenylpropanoate + Oxygen + NADH + H+ <=> cis-3-(Carboxy-ethyl)-3,5-cyclo-hexadiene-1,2-diol + NAD+ (R06782, EC 1.14.12.19). Catalysed by 3-phenylpropionate/trans-cinnamate dioxygenase ferredoxin reductase component: DSD31_04130.
5-Hydroxyindoleacetaldehyde <=> 5-Hydroxyindoleacetate. 5-Hydroxyindoleacetaldehyde + NAD+ + H2O <=> 5-Hydroxyindoleacetate + H+ + NADH (R04903, EC 1.2.1.3). Catalysed by aldehyde dehydrogenase (NAD+): DSD31_07430.
Se-Methyl-L-selenocysteine <=> Methaneselenol. Se-Methyl-L-selenocysteine + H2O <=> Pyruvate + Ammonia + Methaneselenol (R09366, EC 4.4.1.1). Catalysed by cystathionine gamma-lyase: DSD31_03770, DSD31_23775.
L-Selenocysteine <=> L-Selenocystathionine. O-Phosphorylhomoserine + L-Selenocysteine <=> L-Selenocystathionine + Orthophosphate (R04944, EC 2.5.1.48). Catalysed by cystathionine gamma-synthase: DSD31_25190.
L-Selenocystathionine <=> Selenohomocysteine. L-Selenocystathionine + H2O <=> Selenohomocysteine + Ammonia + Pyruvate (R04941, EC 4.4.1.13). Catalysed by cysteine-S-conjugate beta-lyase: DSD31_03650, DSD31_22335; cysteine-S-conjugate beta-lyase: DSD31_11645.
Selenohomocysteine <=> L-Selenomethionine. Selenohomocysteine + 5-Methyltetrahydropteroyltri-L-glutamate <=> L-Selenomethionine + Tetrahydropteroyltri-L-glutamate (R09365, EC 2.1.1.13, 2.1.1.14). Catalysed by 5-methyltetrahydrofolate--homocysteine methyltransferase: DSD31_24365; 5-methyltetrahydropteroyltriglutamate--homocysteine methyltransferase: DSD31_15470, DSD31_24755.
L-Selenomethionine <=> Methaneselenol. L-Selenomethionine + H2O <=> Methaneselenol + Ammonia + 2-Oxobutanoate (R04770, EC 4.4.1.1). Catalysed by cystathionine gamma-lyase: DSD31_03770, DSD31_23775.
L-Selenomethionine <=> Selenomethionyl-tRNA(Met). ATP + L-Selenomethionine + tRNA(Met) <=> AMP + Diphosphate + Selenomethionyl-tRNA(Met) (R04773, EC 6.1.1.10). Catalysed by methionyl-tRNA synthetase: DSD31_08125.
L-Selenocysteine <=> L-Selenocystathionine. O-Succinyl-L-homoserine + L-Selenocysteine <=> L-Selenocystathionine + Succinate (R04946, EC 2.5.1.48). Catalysed by cystathionine gamma-synthase: DSD31_25190.
GA2 <=> Lactosylceramide. GA2 + H2O <=> Lactosylceramide + N-Acetyl-D-galactosamine (R03492, EC 3.2.1.52). Catalysed by hexosaminidase: DSD31_23115.
2',3'-Cyclic GMP <=> Guanosine 3'-phosphate. 2',3'-Cyclic GMP + H2O <=> Guanosine 3'-phosphate (R05135, EC 3.1.4.16). Catalysed by 2',3'-cyclic-nucleotide 2'-phosphodiesterase / 3'-nucleotidase: DSD31_23340.
Guanosine 3'-phosphate <=> Guanosine. Guanosine 3'-phosphate + H2O <=> Guanosine + Orthophosphate (R02148, EC 3.1.3.6). Catalysed by 2',3'-cyclic-nucleotide 2'-phosphodiesterase / 3'-nucleotidase: DSD31_23340; 5'/3'-nucleotidase: DSD31_05270, surE.
trans-3-Chloroacrylic acid <=> trans-3-Chloroallyl aldehyde. trans-3-Chloroallyl aldehyde + H2O <=> trans-3-Chloroacrylic acid + 2 H+ (R05237, EC 1.2.1.3). Catalysed by aldehyde dehydrogenase (NAD+): DSD31_07430.
trans-3-Chloroallyl aldehyde <=> trans-3-Chloro-2-propene-1-ol. trans-3-Chloro-2-propene-1-ol + NAD+ <=> trans-3-Chloroallyl aldehyde + NADH + H+ (R05233, EC 1.1.1.1). Catalysed by S-(hydroxymethyl)glutathione dehydrogenase / alcohol dehydrogenase: DSD31_13920; acetaldehyde dehydrogenase / alcohol dehydrogenase: DSD31_10375; alcohol dehydrogenase, propanol-preferring: DSD31_13295; alcohol dehydrogenase: fucO.
cis-3-Chloroacrylic acid <=> cis-3-Chloroallyl aldehyde. cis-3-Chloroallyl aldehyde + H2O <=> cis-3-Chloroacrylic acid + 2 H+ (R05238, EC 1.2.1.3). Catalysed by aldehyde dehydrogenase (NAD+): DSD31_07430.
cis-3-Chloroallyl aldehyde <=> cis-3-Chloro-2-propene-1-ol. cis-3-Chloro-2-propene-1-ol + NAD+ <=> cis-3-Chloroallyl aldehyde + NADH + H+ (R05234, EC 1.1.1.1). Catalysed by S-(hydroxymethyl)glutathione dehydrogenase / alcohol dehydrogenase: DSD31_13920; acetaldehyde dehydrogenase / alcohol dehydrogenase: DSD31_10375; alcohol dehydrogenase, propanol-preferring: DSD31_13295; alcohol dehydrogenase: fucO.
Chloroacetic acid <=> Chloroacetaldehyde. Chloroacetaldehyde + NAD+ + H2O <=> Chloroacetic acid + NADH + H+ (R05286, EC 1.2.1.3). Catalysed by aldehyde dehydrogenase (NAD+): DSD31_07430.
cis-2-Chloro-4-carboxymethylenebut-2-en-1,4-olide <=> 2-Chloromaleylacetate. cis-2-Chloro-4-carboxymethylenebut-2-en-1,4-olide + H2O <=> 2-Chloromaleylacetate (R05511, EC 3.1.1.45). Catalysed by carboxymethylenebutenolidase: DSD31_03680, DSD31_24745.
D-Arabitol <=> D-Xylulose. D-Arabitol + NAD+ <=> D-Xylulose + NADH + H+ (R05604, EC 1.1.1.11). Catalysed by D-arabinitol 4-dehydrogenase: DSD31_08240.
D-Galactarate <=> 5-Dehydro-4-deoxy-D-glucarate. D-Galactarate <=> 5-Dehydro-4-deoxy-D-glucarate + H2O (R05608, EC 4.2.1.42). Catalysed by galactarate dehydratase: garD (DSD31_03120).
Reduced riboflavin <=> Riboflavin. Reduced riboflavin + NADP+ <=> Riboflavin + NADPH + H+ (R05707, EC 1.5.1.41). Catalysed by NAD(P)H-flavin reductase: DSD31_24685.
D-Sorbitol <=> Sorbitol 6-phosphate. Protein N(pi)-phospho-L-histidine + D-Sorbitol <=> Protein histidine + Sorbitol 6-phosphate (R05820, EC 2.7.1.198). Catalysed by glucitol/sorbitol PTS system EIIA component: DSD31_05520, DSD31_15640; glucitol/sorbitol PTS system EIIB component: srlE (DSD31_05525); glucitol/sorbitol PTS system EIIC component: srlA (DSD31_05530).
Sorbitol 6-phosphate <=> Sorbose 1-phosphate. Sorbitol 6-phosphate + NADP+ <=> Sorbose 1-phosphate + NADPH + H+ (R03234, EC 1.1.1.-). Catalysed by L-sorbose 1-phosphate reductase: DSD31_24345.
Sorbitol 6-phosphate <=> D-Fructose 6-phosphate. Sorbitol 6-phosphate + NAD+ <=> D-Fructose 6-phosphate + NADH + H+ (R07133, EC 1.1.1.140). Catalysed by sorbitol-6-phosphate 2-dehydrogenase: DSD31_05515, DSD31_24320.
L-Allothreonine <=> Glycine. L-Allothreonine <=> Glycine + Acetaldehyde (R06171, EC 4.1.2.48). Catalysed by threonine aldolase: DSD31_17045.
(R,R)-Tartaric acid <=> 2-Hydroxy-3-oxosuccinate. (R,R)-Tartaric acid + NAD+ <=> 2-Hydroxy-3-oxosuccinate + NADH + H+ (R06180, EC 1.1.1.93). Catalysed by tartrate dehydrogenase/decarboxylase / D-malate dehydrogenase: DSD31_16220.
(R)-Lipoate <=> Lipoyl-AMP. ATP + (R)-Lipoate <=> Diphosphate + Lipoyl-AMP (R07770, EC 6.3.1.20). Catalysed by lipoate---protein ligase: DSD31_21975.
2-Fluorobenzoate <=> 2-Fluorocyclohexadiene-cis,cis-1,2-diol-1-carboxylate. 2-Fluorobenzoate + NADH + H+ + Oxygen <=> 2-Fluorocyclohexadiene-cis,cis-1,2-diol-1-carboxylate + NAD+ (R08100, EC 1.14.12.10). Catalysed by benzoate/toluate 1,2-dioxygenase subunit alpha: DSD31_13390; benzoate/toluate 1,2-dioxygenase subunit beta: benB; benzoate/toluate 1,2-dioxygenase reductase component: DSD31_13380.
3-Fluorobenzoate <=> 5-Fluorocyclohexadiene-cis,cis-1,2-diol-1-carboxylate. 3-Fluorobenzoate + NADH + H+ + Oxygen <=> 5-Fluorocyclohexadiene-cis,cis-1,2-diol-1-carboxylate + NAD+ (R08109, EC 1.14.12.10). Catalysed by benzoate/toluate 1,2-dioxygenase subunit alpha: DSD31_13390; benzoate/toluate 1,2-dioxygenase subunit beta: benB; benzoate/toluate 1,2-dioxygenase reductase component: DSD31_13380.
5-Fluorocyclohexadiene-cis,cis-1,2-diol-1-carboxylate <=> 4-Fluorocatechol. 5-Fluorocyclohexadiene-cis,cis-1,2-diol-1-carboxylate + NAD+ <=> 4-Fluorocatechol + NADH + CO2 + H+ (R08112, EC 1.3.1.25). Catalysed by dihydroxycyclohexadiene carboxylate dehydrogenase: DSD31_13375.
4-Fluorocatechol <=> 3-Fluoro-cis,cis-muconate. 4-Fluorocatechol + Oxygen <=> 3-Fluoro-cis,cis-muconate (R08115, EC 1.13.11.1). Catalysed by catechol 1,2-dioxygenase: catA.
3-Fluoro-cis,cis-muconate <=> 4-Fluoromuconolactone (R08116, EC 5.5.1.1). Catalysed by muconate cycloisomerase: DSD31_13405.
4-Fluoromuconolactone <=> 2-Maleylacetate. 4-Fluoromuconolactone + H2O <=> 2-Maleylacetate + Hydrofluoric acid (R08121, EC 3.1.1.45). Catalysed by carboxymethylenebutenolidase: DSD31_03680, DSD31_24745.
4-Fluorobenzoate <=> 4-Fluorocyclohexadiene-cis,cis-1,2-diol-1-carboxylate. 4-Fluorobenzoate + NADH + H+ + Oxygen <=> 4-Fluorocyclohexadiene-cis,cis-1,2-diol-1-carboxylate + NAD+ (R08110, EC 1.14.12.10). Catalysed by benzoate/toluate 1,2-dioxygenase subunit alpha: DSD31_13390; benzoate/toluate 1,2-dioxygenase subunit beta: benB; benzoate/toluate 1,2-dioxygenase reductase component: DSD31_13380.
4-Fluorocyclohexadiene-cis,cis-1,2-diol-1-carboxylate <=> 4-Fluorocatechol. 4-Fluorocyclohexadiene-cis,cis-1,2-diol-1-carboxylate + NAD+ <=> 4-Fluorocatechol + NADH + CO2 + H+ (R08113, EC 1.3.1.25). Catalysed by dihydroxycyclohexadiene carboxylate dehydrogenase: DSD31_13375.
N-Acetyl-D-galactosamine <=> N-Acetyl-D-galactosamine 6-phosphate. N-Acetyl-D-galactosamine + Protein N(pi)-phospho-L-histidine <=> N-Acetyl-D-galactosamine 6-phosphate + Protein histidine (R08366, EC 2.7.1.-). Catalysed by N-acetylgalactosamine PTS system EIIA component: DSD31_03085; N-acetylgalactosamine PTS system EIIB component: DSD31_03100; N-acetylgalactosamine PTS system EIIC component: DSD31_03095; N-acetylgalactosamine PTS system EIID component: DSD31_03090.
N-Acetyl-D-galactosamine 6-phosphate <=> D-Galactosamine 6-phosphate. N-Acetyl-D-galactosamine 6-phosphate + H2O <=> D-Galactosamine 6-phosphate + Acetate (R05168, EC 3.5.1.-). Catalysed by N-acetylgalactosamine-6-phosphate deacetylase: nagA (DSD31_03080).
D-Galactosamine <=> D-Galactosamine 6-phosphate. D-Galactosamine + Protein N(pi)-phospho-L-histidine <=> D-Galactosamine 6-phosphate + Protein histidine (R08367, EC 2.7.1.-). Catalysed by N-acetylgalactosamine PTS system EIIA component: DSD31_03085.
Ethanol <=> Acetaldehyde. Ethanol + Ubiquinone <=> Acetaldehyde + Ubiquinol (R09479, EC 1.1.5.5). Catalysed by alcohol dehydrogenase (quinone), cytochrome c subunit: DSD31_10965.
FADH2 <=> FAD. FADH2 + NAD+ <=> FAD + NADH + H+ (R09748, EC 1.5.1.36). Catalysed by flavin reductase (NADH): DSD31_22285.
Reduced riboflavin <=> Riboflavin. Reduced riboflavin + NAD+ <=> Riboflavin + NADH + H+ (R09750, EC 1.5.1.36, 1.5.1.41). Catalysed by flavin reductase (NADH): DSD31_22285; NAD(P)H-flavin reductase: DSD31_24685.
1D-chiro-Inositol <=> 1-Keto-D-chiro-inositol. 1D-chiro-Inositol + NAD+ <=> 1-Keto-D-chiro-inositol + NADH + H+ (R09951, EC 1.1.1.369). Catalysed by myo-inositol 2-dehydrogenase / D-chiro-inositol 1-dehydrogenase: DSD31_22970.
1-Keto-D-chiro-inositol <=> 2,4,6/3,5-Pentahydroxycyclohexanone (R09952, EC 5.3.99.11). Catalysed by 2-keto-myo-inositol isomerase: DSD31_23000.
Linamarin <=> Acetone cyanohydrin. Linamarin + H2O <=> Acetone cyanohydrin + beta-D-Glucose (R10040, EC 3.2.1.21). Catalysed by beta-glucosidase: DSD31_08065, DSD31_14910.
Biotin sulfoxide <=> Biotin. Biotin sulfoxide + NADPH + H+ <=> Biotin + NADP+ + H2O (R10127, EC 1.-.-.-). Catalysed by biotin/methionine sulfoxide reductase: DSD31_01105.
Propane-1,2-diol <=> Hydroxyacetone. Propane-1,2-diol + NAD+ <=> Hydroxyacetone + NADH + H+ (R10717, EC 1.1.1.6). Catalysed by glycerol dehydrogenase: DSD31_03370, DSD31_25165.
L-Allothreonine <=> L-2-Amino-3-oxobutanoic acid. L-Allothreonine + NADP+ <=> L-2-Amino-3-oxobutanoic acid + NADPH + H+ (R10851, EC 1.1.1.381). Catalysed by 3-hydroxy acid dehydrogenase / malonic semialdehyde reductase: DSD31_12110.
(S)-2-Aminobutanoate <=> 2-Oxobutanoate. (S)-2-Aminobutanoate + 2-Oxoglutarate <=> 2-Oxobutanoate + L-Glutamate (R10991, EC 2.6.1.42). Catalysed by branched-chain amino acid aminotransferase: ilvE.
(S)-2-Aminobutanoate <=> gamma-L-Glutamyl-L-2-aminobutyrate. ATP + L-Glutamate + (S)-2-Aminobutanoate <=> ADP + Orthophosphate + gamma-L-Glutamyl-L-2-aminobutyrate (R10993, EC 6.3.2.2). Catalysed by glutamate---cysteine ligase: gshA.
gamma-L-Glutamyl-L-2-aminobutyrate <=> Ophthalmate. ATP + gamma-L-Glutamyl-L-2-aminobutyrate + Glycine <=> ADP + Orthophosphate + Ophthalmate (R10994, EC 6.3.2.3). Catalysed by glutathione synthase: DSD31_04045.
(R)-Lipoate <=> Enzyme N6-(lipoyl)lysine. ATP + (R)-Lipoate + [Lipoyl-carrier protein]-L-lysine <=> Protein N6-(lipoyl)lysine + AMP + Diphosphate (R11143, EC 6.3.1.20). Catalysed by lipoate---protein ligase: DSD31_21975.
Oxamate <=> Oxalate. Oxamate + H2O <=> Oxalate + Ammonia (R11617, EC 3.5.1.126). Catalysed by oxamate amidohydrolase: DSD31_16305.
H. pylori KDO2-lipid IVA <=> Stearoyl-KDO2-lipid IVA. Octadecanoyl-[acyl-carrier protein] + H. pylori KDO2-lipid IVA <=> Stearoyl-KDO2-lipid IVA + Acyl-carrier protein (R12193, EC 2.3.1.-). Catalysed by Kdo2-lipid IVA lauroyltransferase/acyltransferase: lpxL.
Acyl-[acyl-carrier protein] <=> Acyl phosphate. Acyl-[acyl-carrier protein] + Orthophosphate <=> Acyl phosphate + Acyl-carrier protein (R12240, EC 2.3.1.274). Catalysed by phosphate acyltransferase: DSD31_15830.
(R)-Lipoate <=> Lipoylprotein. ATP + (R)-Lipoate + Glycine cleavage system H <=> Lipoylprotein + AMP + Diphosphate (R12433, EC 6.3.1.20). Catalysed by lipoate---protein ligase: DSD31_21975.
Dihydrolipoate <=> Dihydrolipoyl-AMP. ATP + Dihydrolipoate <=> Dihydrolipoyl-AMP + Diphosphate (R12434). Catalysed by lipoate---protein ligase: DSD31_21975.
Daidzin <=> Daidzein. Daidzin + H2O <=> Daidzein + beta-D-Glucose (R13051, EC 3.2.1.21). Catalysed by beta-glucosidase: DSD31_08065, DSD31_14910.
D-Cysteate <=> Pyruvate. D-Cysteate + H2O <=> Pyruvate + HSO3- + Ammonia (R13759). Catalysed by L-cysteate sulfo-lyase: DSD31_23505.
Acyl-[acyl-carrier protein] + Malonyl-[acyl-carrier protein] <=> 3-Oxoacyl-[acyl-carrier protein] + CO2 + Acyl-carrier protein (R02768, EC 2.3.1.179, 2.3.1.41). Catalysed by 3-oxoacyl-[acyl-carrier-protein] synthase I: DSD31_01505, DSD31_07275; 3-oxoacyl-[acyl-carrier-protein] synthase II: DSD31_01490, fabF, DSD31_15805.

Other genes on the map:
DSD31_17870: cytochrome bd-I oxidase subunit CydX [K00424; EC 7.1.1.7]
atpA (DSD31_25705): F0F1 ATP synthase subunit alpha [K02111; EC 7.1.2.2, 7.2.2.1]
atpD (DSD31_25715): F0F1 ATP synthase subunit beta [K02112; EC 7.1.2.2, 7.2.2.1]
DSD31_25700: F0F1 ATP synthase subunit delta [K02113]
DSD31_25720: F0F1 ATP synthase subunit epsilon [K02114]
DSD31_25710: F0F1 ATP synthase subunit gamma [K02115]
DSD31_19845: cytochrome o ubiquinol oxidase subunit III [K02299]
DSD31_19850: cytochrome o ubiquinol oxidase subunit IV [K02300]
DSD31_04990: L-fucose mutarotase [K02431; EC 5.1.3.29]
DSD31_20535: RbsD/FucU transporter [K02431; EC 5.1.3.29]
DSD31_18100: glucosamine-6-phosphate deaminase [K02564; EC 3.5.99.6]
DSD31_00730: lipopolysaccharide heptosyltransferase RfaC [K02841; EC 2.4.99.23]
DSD31_00735: ADP-heptose--LPS heptosyltransferase RfaF [K02843; EC 2.4.99.24]
DSD31_00700: glycosyltransferase family 1 protein [K02844; EC 2.4.1.-]
rfaQ (DSD31_00705): putative lipopolysaccharide heptosyltransferase III [K02849; EC 2.4.99.25]
DSD31_09535: peptidoglycan glycosyltransferase FtsI [K03587; EC 3.4.16.4]
DSD31_21445: peptidoglycan glycosyltransferase FtsI [K03587; EC 3.4.16.4]
DSD31_02740: monofunctional biosynthetic peptidoglycan transglycosylase [K03814; EC 2.4.99.28]
DSD31_01360: FAD-dependent oxidoreductase [K03885; EC 1.6.5.9]
DSD31_15725: NAD(P)/FAD-dependent oxidoreductase [K03885; EC 1.6.5.9]
DSD31_21035: bifunctional glycosyl transferase/transpeptidase [K05365; EC 2.4.99.28, 3.4.16.4]
DSD31_01935: carboxypeptidase/penicillin-binding protein 1A [K05366; EC 2.4.99.28, 3.4.16.4]
DSD31_06625: penicillin-binding protein 1C [K05367; EC 2.4.99.28]
mrdA (DSD31_13100): penicillin-binding protein 2 [K05515; EC 3.4.16.4]
DSD31_18260: penicillin-binding protein 2 [K05515; EC 3.4.16.4]
DSD31_08615: serine-type D-Ala-D-Ala carboxypeptidase DacD [K07258; EC 3.4.16.4]
DSD31_17250: serine-type D-Ala-D-Ala carboxypeptidase [K07258; EC 3.4.16.4]
DSD31_18275: serine-type D-Ala-D-Ala carboxypeptidase [K07258; EC 3.4.16.4]
DSD31_02865: serine-type D-Ala-D-Ala carboxypeptidase [K07259; EC 3.4.16.4, 3.4.21.-]
DSD31_03010: SCP2 domain-containing protein [K24843]

Modules complete in this genome:
Valine/isoleucine biosynthesis, pyruvate => valine / 2-oxobutanoate => isoleucine (M00019)
Serine biosynthesis, glycerate-3P => serine (M00020)
Cysteine biosynthesis, serine => cysteine (M00021)
Shikimate pathway, phosphoenolpyruvate + erythrose-4P => chorismate (M00022)
Tryptophan biosynthesis, chorismate => tryptophan (M00023)
Phenylalanine biosynthesis, chorismate => phenylpyruvate => phenylalanine (M00024)
Tyrosine biosynthesis, chorismate => HPP => tyrosine (M00025)
Riboflavin biosynthesis, plants and bacteria, GTP => riboflavin/FMN/FAD (M00125)
Tetrahydrofolate biosynthesis, GTP => THF (M00126)
Fumarate reductase, prokaryotes (M00150)
C10-C20 isoprenoid biosynthesis, bacteria (M00364)
Histidine biosynthesis, PRPP => histidine (M00026)
Ornithine biosynthesis, glutamate => ornithine (M00028)
Methionine degradation (M00035)
Thiamine biosynthesis, prokaryotes, AIR (+ DXP/tyrosine) => TMP/TPP (M00127)
De novo purine biosynthesis, PRPP + glutamine => IMP (M00048)
Adenine ribonucleotide biosynthesis, IMP => ADP,ATP (M00049)
Guanine ribonucleotide biosynthesis, IMP => GDP,GTP (M00050)
De novo pyrimidine biosynthesis, glutamine (+ PRPP) => UMP (M00051)
Pyrimidine ribonucleotide biosynthesis, UMP => UDP/UTP,CDP/CTP (M00052)
Deoxyribonucleotide biosynthesis, ADP/GDP/CDP/UDP => dATP/dGTP/dCTP/dUTP (M00053)
Methionine salvage pathway (M00034)
beta-Oxidation, acyl-CoA synthesis (M00086)
Polyamine biosynthesis, arginine => agmatine => putrescine => spermidine (M00133)
GABA biosynthesis, prokaryotes, putrescine => GABA (M00136)
KDO2-lipid A biosynthesis, Raetz pathway, LpxL-LpxM type (M00060)
Glucuronate degradation, glucuronate => pyruvate + glyceraldehyde-3P (M00061)
CMP-KDO biosynthesis, ribulose-5P => CMP-KDO (M00063)
ADP-LDmanHep biosynthesis, sedoheptulose-7P => ADP-LDmanHep (M00064)
Cytochrome bd ubiquinol oxidase (M00153)
Cysteine biosynthesis, homocysteine + serine => cysteine (M00338)
Histidine degradation, histidine => N-formiminoglutamate => glutamate (M00045)
NADH:quinone oxidoreductase, prokaryotes (M00144)
Succinate dehydrogenase, prokaryotes (M00149)
Citrate cycle, first carbon oxidation, oxaloacetate => 2-oxoglutarate (M00010)
Citrate cycle, second carbon oxidation, 2-oxoglutarate => oxaloacetate (M00011)
Glyoxylate cycle (M00012)
Glycolysis, core module involving three-carbon compounds (M00002)
Gluconeogenesis, oxaloacetate => fructose-6P (M00003)
Pentose phosphate pathway (Pentose phosphate cycle) (M00004)
PRPP biosynthesis, ribose-5P => PRPP (M00005)
Pentose phosphate pathway, oxidative phase, glucose-6P => ribulose-5P (M00006)
Glycolysis (Embden-Meyerhof pathway), glucose => pyruvate (M00001)
NAD biosynthesis, aspartate => quinolinate => NAD (M00115)
Menaquinone biosynthesis, chorismate (+ polyprenyl-PP) => menaquinol (M00116)
Ubiquinone biosynthesis, prokaryotes, chorismate (+ polyprenyl-PP) => ubiquinol (M00117)
Glutathione biosynthesis, glutamate => glutathione (M00118)
Pantothenate biosynthesis, valine/L-aspartate => pantothenate (M00119)
Pentose phosphate pathway, non-oxidative phase, fructose-6P => ribose-5P (M00007)
Entner-Doudoroff pathway, glucose-6P => glyceraldehyde-3P + pyruvate (M00008)
Citrate cycle (TCA cycle, Krebs cycle) (M00009)
Proline biosynthesis, glutamate => proline (M00015)
Lysine biosynthesis, succinyl-DAP pathway, aspartate => lysine (M00016)
Methionine biosynthesis, aspartate => homoserine => methionine (M00017)
Threonine biosynthesis, aspartate => homoserine => threonine (M00018)
Coenzyme A biosynthesis, pantothenate => CoA (M00120)
Heme biosynthesis, plants and bacteria, glutamate => heme (M00121)
Cobalamin biosynthesis, cobyrinate a,c-diamide => cobalamin (M00122)
Biotin biosynthesis, pimeloyl-ACP/CoA => biotin (M00123)
Pyridoxal phosphate biosynthesis, erythrose-4P => pyridoxal-P (M00124)
C5 isoprenoid biosynthesis, non-mevalonate pathway (M00096)
Assimilatory sulfate reduction, sulfate => H2S (M00176)
Homoprotocatechuate degradation, homoprotocatechuate => 2-oxohept-3-enedioate (M00533)
Trans-cinnamate degradation, trans-cinnamate => acetyl-CoA (M00545)
UDP-Glc biosynthesis, Glc => UDP-Glc (M00549)
Ascorbate degradation, ascorbate => D-xylulose-5P (M00550)
Galactonate degradation, De Ley-Doudoroff pathway, galactonate => glycerate-3P (M00552)
Betaine biosynthesis, choline => betaine (M00555)
Glycine cleavage system (M00621)
Galactose degradation, Leloir pathway, galactose => alpha-D-glucose-1P (M00632)
Und-P-alpha-L-Ara4N biosynthesis, UDP-Glc => UDP-L-Ara4FN => Und-P-alpha-L-Ara4N (M00761)
Cytochrome o ubiquinol oxidase (M00417)
Assimilatory nitrate reduction, nitrate => ammonia (M00531)
UDP-Gal biosynthesis, Gal => UDP-Gal (M00554)
Dissimilatory nitrate reduction, nitrate => ammonia (M00530)
Benzoate degradation, benzoate => catechol / methylbenzoate => methylcatechol (M00551)
Catechol ortho-cleavage, catechol => 3-oxoadipate (M00568)
Isoleucine biosynthesis, threonine => 2-oxobutanoate => isoleucine (M00570)
Pimeloyl-ACP biosynthesis, BioC-BioH pathway, malonyl-ACP => pimeloyl-ACP (M00572)
Galacturonate degradation, bacteria, galacturonate => pyruvate + glyceraldehyde-3P (M00631)
F-type ATPase, prokaryotes and chloroplasts (M00157)
Phosphate acetyltransferase-acetate kinase pathway, acetyl-CoA => acetate (M00579)
Leucine biosynthesis, 2-oxoisovalerate => 2-oxoisocaproate (M00432)
Fatty acid biosynthesis, initiation (M00082)
Fatty acid biosynthesis, elongation (M00083)
CAM (Crassulacean acid metabolism), dark (M00168)
Pyruvate oxidation, pyruvate => acetyl-CoA (M00307)
beta-Oxidation (M00087)
Phosphatidylethanolamine (PE) biosynthesis, PA => PS => PE (M00093)
Arginine biosynthesis, ornithine => arginine (M00844)
Siroheme biosynthesis, glutamyl-tRNA => siroheme (M00846)
Glycogen degradation, glycogen => glucose-6P (M00855)
dTDP-L-Rha biosynthesis, Glc-1P => dTDP-L-Rha (M00793)
Glycogen biosynthesis, glucose-1P => glycogen/starch (M00854)
Arginine succinyltransferase pathway, arginine => glutamate (M00879)
Lipoic acid biosynthesis, plants and bacteria, octanoyl-ACP => dihydrolipoyl-E2/H (M00881)
Molybdenum cofactor biosynthesis, GTP => molybdenum cofactor (M00880)
Phenylacetate degradation, phenylaxetate => acetyl-CoA/succinyl-CoA (M00878)
Pyrimidine deoxyribonucleotide biosynthesis, UDP => dTTP (M00938)
Pyrimidine degradation, uracil => 3-hydroxypropanoate (M00939)
Hydroxyproline degradation, trans-4-hydroxy-L-proline => 2-oxoglutarate (M00948)
Proline degradation, proline => glutamate (M00970)
UDP-GlcNAc biosynthesis, prokaryotes, Fru-6P => UDP-GlcNAc (M00909)
Thiamine salvage pathway, HMP/HET => TMP (M00899)
Ubiquinone biosynthesis, O2-independent, prokaryotes, chorismate (+ polyprenyl-PP) => ubiquinol (M00989)
UDP-MurNAc biosynthesis, Fru-6P => UDP-MurNAc (M00995)
PreQ1 biosynthesis, GTP => 7-Aminomethyl-7-deazaguanine (M00988)
UDP-GlcA/GalA biosynthesis, UDP-Glc => UDP-GlcA => UDP-GalA (M00999)
UDP-ManNAcA biosynthesis, UDP-GlcNAc => UDP-ManNAcA (M01014)
dTDP-D-Fuc4NAc biosynthesis, Glc-1P => dTDP-D-Fuc4NAc (M01025)

Related pathways:
Glycolysis / Gluconeogenesis; Citrate cycle (TCA cycle); Pentose phosphate pathway; Pentose and glucuronate interconversions; Fructose and mannose metabolism; Galactose metabolism; Ascorbate and aldarate metabolism; Fatty acid biosynthesis; Fatty acid degradation; Ubiquinone and other terpenoid-quinone biosynthesis; Oxidative phosphorylation; Arginine biosynthesis; Purine metabolism; Pyrimidine metabolism; Alanine, aspartate and glutamate metabolism; Glycine, serine and threonine metabolism; Monobactam biosynthesis; Cysteine and methionine metabolism; Valine, leucine and isoleucine degradation; Valine, leucine and isoleucine biosynthesis; Lysine biosynthesis; Lysine degradation; Arginine and proline metabolism; Carbapenem biosynthesis; Histidine metabolism; Tyrosine metabolism; Phenylalanine metabolism; Chlorocyclohexane and chlorobenzene degradation; Benzoate degradation; Fluorobenzoate degradation; Tryptophan metabolism; Phenylalanine, tyrosine and tryptophan biosynthesis; Novobiocin biosynthesis; Phenazine biosynthesis; beta-Alanine metabolism; Taurine and hypotaurine metabolism; Phosphonate and phosphinate metabolism; Selenocompound metabolism; Cyanoamino acid metabolism; D-Amino acid metabolism; Glutathione metabolism; Starch and sucrose metabolism; Other glycan degradation; Amino sugar and nucleotide sugar metabolism; Streptomycin biosynthesis; Polyketide sugar unit biosynthesis; Acarbose and validamycin biosynthesis; Lipopolysaccharide biosynthesis; O-Antigen nucleotide sugar biosynthesis; O-Antigen repeat unit biosynthesis; Exopolysaccharide biosynthesis; Peptidoglycan biosynthesis; Teichoic acid biosynthesis; Glycerolipid metabolism; Inositol phosphate metabolism; Glycerophospholipid metabolism; Ether lipid metabolism; alpha-Linolenic acid metabolism; Sphingolipid metabolism; Pyruvate metabolism; Dioxin degradation; Xylene degradation; Toluene degradation; Chloroalkane and chloroalkene degradation; Naphthalene degradation; Aminobenzoate degradation; Glyoxylate and dicarboxylate metabolism; Nitrotoluene degradation; Propanoate metabolism; Styrene degradation; Butanoate metabolism; C5-Branched dibasic acid metabolism; One carbon pool by folate; Methane metabolism; Carbon fixation by Calvin cycle; Other carbon fixation pathways; Thiamine metabolism; Riboflavin metabolism; Vitamin B6 metabolism; Nicotinate and nicotinamide metabolism; Pantothenate and CoA biosynthesis; Biotin metabolism; Lipoic acid metabolism; Folate biosynthesis; Atrazine degradation; Porphyrin metabolism; Terpenoid backbone biosynthesis; Pinene, camphor and geraniol degradation; Nitrogen metabolism; Sulfur metabolism; Caprolactam degradation; Degradation of flavonoids; Biosynthesis of various plant secondary metabolites; Biosynthesis of unsaturated fatty acids; Biosynthesis of siderophore group nonribosomal peptides
